blankName (saracardoso/Metabolic_Models): Transport reactions (part 12 of 21)
Organism: Homo sapiens
4034 reactions and 586 genes.

reaction | equation | compartment | EC | gene rule | PMID
MAR05053 | glycine [lysosome] => glycine [cytosol] | several | - | SLC36A1 | 16171773, 911815
MAR05054 | histidine [lysosome] => histidine [cytosol] | several | - | SLC36A1 | 14770310, 11004451, 15465786, 16082501, 17466261, 7718542, 10049700, 10072483, 10391915, 10574970, 11311135, 11389679, 11557028, 11564694, 11742812, 11827462, 12117417, 12824232, 14574404, 7690540, 9751058, 9759917, 12883891, 16288981, 1904693, 4424190, 6432599, 9868191
MAR05055 | leucine [lysosome] => leucine [cytosol] | several | - | SLC36A1 | 911815, 12930836, 16288981
MAR05056 | lysine [lysosome] => lysine [cytosol] | several | - | SLC36A1 | 17466261, 7718542, 10049700, 10072483, 10391915, 10574970, 11004451, 11311135, 11389679, 11557028, 11564694, 11742812, 11827462, 12117417, 12824232, 14574404, 14770310, 7690540, 9751058, 9759917, 12883891, 16288981, 1904693, 4424190, 6432599, 9868191, 15465786, 16082501
MAR05057 | methionine [lysosome] => methionine [cytosol] | several | - | SLC36A1 | 12930836, 16288981, 911815, 10049700, 10574970, 11389679, 11557028, 11564694, 12824232, 14574404
MAR05058 | phenylalanine [lysosome] => phenylalanine [cytosol] | several | - | SLC36A1 | 10049700, 10574970, 11389679, 11557028, 11564694, 12824232, 14574404
MAR05059 | proline [lysosome] => proline [cytosol] | several | - | SLC36A1 | 11004451, 911815
MAR05060 | serine [lysosome] => serine [cytosol] | several | - | SLC36A1 | 11004451, 911815
MAR05061 | tryptophan [lysosome] => tryptophan [cytosol] | several | - | SLC36A1 | -
MAR05062 | tyrosine [lysosome] => tyrosine [cytosol] | several | - | OCA2 or SLC36A1 | 12930836, 16288981, 911815, 10049700, 10574970, 11389679, 11557028, 11564694, 12824232, 14574404
MAR05063 | valine [lysosome] => valine [cytosol] | several | - | SLC36A1 | -
MAR05064 | alanine [lysosome] => alanine [cytosol] | several | - | SLC36A1 | 4684694, 911815
MAR05065 | isoleucine [lysosome] => isoleucine [cytosol] | several | - | SLC36A1 | 11004451, 11078698, 11311135, 11742806, 16785209, 911815
MAR05066 | threonine [lysosome] => threonine [cytosol] | several | - | SLC36A1 | 911815
MAR05067 | glutamate [lysosome] => glutamate [cytosol] | several | - | SLC36A1 | -
MAR05226 | GM2A [cytosol] => GM2A [lysosome] | several | - | - | - Closed in the default model.
MAR05228 | apocytochrome-C [cytosol] => apocytochrome-C [lysosome] | several | - | - | - Closed in the default model.
MAR05230 | LPL [cytosol] => LPL [lysosome] | several | - | - | - Closed in the default model.
MAR07199 | [protein]-L-serine [cytosol] => [protein]-L-serine [lysosome] | several | - | - | - Closed in the default model.
MAR07198 | [protein]-L-serine [lysosome] <=> [protein]-L-serine [endoplasmic reticulum] | several | - | - | -
MAR07432 | [protein]-L-serine [Golgi apparatus] <=> [protein]-L-serine [lysosome] | several | - | - | -
MAR07252 | D-xylose [lysosome] => D-xylose [cytosol] | several | - | - | -
MAR08867 | D-xylose [cytosol] <=> D-xylose [extracellular] | several | - | SLC2A3 | -
MAR07283 | [protein]-L-asparagine [cytosol] <=> [protein]-L-asparagine [lysosome] | several | - | - | -
MAR07284 | [protein]-L-asparagine [lysosome] <=> [protein]-L-asparagine [endoplasmic reticulum] | several | - | - | -
MAR07430 | mannose [lysosome] => mannose [cytosol] | several | - | - | -
MAR04973 | mannose [cytosol] <=> mannose [extracellular] | several | - | SLC2A3 or SLC2A1 or SLC2A2 | 12750891
MAR04975 | mannose [extracellular] + Na+ [extracellular] => mannose [cytosol] + Na+ [cytosol] | several | - | SLC5A9 | - Closed in the default model.
MAR07470 | UDP-N-acetyl-D-galactosamine [cytosol] <=> UDP-N-acetyl-D-galactosamine [lysosome] | several | - | - | -
MAR07711 | AMP [cytosol] <=> AMP [lysosome] | several | - | - | -
MAR07720 | CMP [cytosol] <=> CMP [lysosome] | several | - | - | -
MAR07724 | dTMP [cytosol] <=> dTMP [lysosome] | several | - | - | -
MAR07730 | CoA [cytosol] <=> CoA [lysosome] | several | - | - | -
MAR07732 | dephospho-CoA [cytosol] <=> dephospho-CoA [lysosome] | several | - | - | -
MAR07762 | H2O2 [cytosol] => H2O2 [lysosome] | several | - | - | - Closed in the default model.
MAR07799 | ATP [cytosol] + 3 H+ [cytosol] + H2O [cytosol] => ADP [cytosol] + 4 H+ [lysosome] + Pi [cytosol] | several | - | ATP6V0A1 or ATP6V1H or ATP6AP1 or ATP6V0A4 or TCIRG1 or ATP6V0B or ATP6V0D2 or ATP6V0D1 or ATP6V0A2 or ATP6V0C | - Closed in the default model.
MAR07907 | de-Fuc form of PA6 [extracellular] => de-Fuc form of PA6 [lysosome] | several | - | - | - Closed in the default model.
MAR07927 | 10-formyl-THF [cytosol] <=> 10-formyl-THF [lysosome] | several | - | - | -
MAR08118 | pentaglutamyl-folate(DHF) [cytosol] => pentaglutamyl-folate(DHF) [lysosome] | several | - | - | - Closed in the default model.
MAR08131 | dihydrofolate [cytosol] <=> dihydrofolate [lysosome] | several | - | - | -
MAR08196 | beta-GalNAc-globoside [cytosol] => beta-GalNAc-globoside [lysosome] | several | - | - | - Closed in the default model.
MAR08200 | alpha-GalNAc-globoside [cytosol] <=> alpha-GalNAc-globoside [lysosome] | several | - | - | -
MAR08203 | globoside [cytosol] => globoside [lysosome] | several | - | - | - Closed in the default model.
MAR08208 | sulfatide galactocerebroside [cytosol] <=> sulfatide galactocerebroside [lysosome] | several | - | - | -
MAR08216 | digalactosylceramide [cytosol] <=> digalactosylceramide [lysosome] | several | - | - | -
MAR08370 | N-acetylgalactosamine [lysosome] => N-acetylgalactosamine [cytosol] | several | - | - | -
MAR08193 | N-acetylgalactosamine [cytosol] => N-acetylgalactosamine [Golgi apparatus] | several | - | - | - Closed in the default model.
MAR11322: N-Acetylgalactosamine Export | N-acetylgalactosamine [cytosol] => N-acetylgalactosamine [extracellular] | several | - | - | 25901891
MAR08588 | maltose [cytosol] => maltose [lysosome] | several | - | - | - Closed in the default model.
MAR08590 | maltotriose [cytosol] <=> maltotriose [lysosome] | several | - | - | -
MAR08753 | methanol [cytosol] => methanol [lysosome] | several | - | - | - Closed in the default model.
MAR08765 | galactose [lysosome] => galactose [cytosol] | several | - | - | -
MAR04858 | galactose [cytosol] => galactose [extracellular] | several | - | SLC2A3 or SLC2A1 or SLC2A8 or SLC2A2 or SLC2A10 | 11780753, 11882499, 12750891, 16669350, 1701966, 3399500 Closed in the default model.
MAR08876 | galactose [extracellular] + Na+ [extracellular] => galactose [cytosol] + Na+ [cytosol] | several | - | SLC5A9 | - Closed in the default model.
MAR08877 | galactose [extracellular] + 2 Na+ [extracellular] => galactose [cytosol] + 2 Na+ [cytosol] | several | - | SLC5A1 | - Closed in the default model.
MAR06894: Transport of D-Galactose from Extracellular Space to Cytosol of Mucosal Cells in Small Intestine | ATP [cytosol] + galactose [extracellular] + H2O [cytosol] + 2 Na+ [extracellular] => ADP [cytosol] + galactose [cytosol] + H+ [cytosol] + 2 Na+ [cytosol] + Pi [cytosol] | several | - | SLC5A1 | 20522896, 14642859 Closed in the default model.
MAR11410: D-Galactose Transport via Proton Symport | galactose [extracellular] + 2 H+ [extracellular] => galactose [cytosol] + 2 H+ [cytosol] | several | 2.4.1.92 | SLC5A1 | 11024018, 11034615, 12748858, 2490366, 8063771 Closed in the default model.
MAR08858 | UDP [cytosol] <=> UDP [lysosome] | several | - | - | -
MAR08875 | 6-deoxy-L-galactose [lysosome] => 6-deoxy-L-galactose [cytosol] | several | - | - | -
MAR08885 | glucose [lysosome] => glucose [cytosol] | several | - | - | -
MAR05029 | glucose [cytosol] => glucose [extracellular] | several | - | SLC2A3 or SLC2A9 or SLC2A1 or SLC2A11 or SLC2A8 or SLC5A2 or SLC2A5 or SLC2A12 or SLC2A6 or SLC2A2 or SLC2A14 or SLC2A4 or SLC2A7 or SLC2A10 | 11780753, 11780754, 11882499, 16314530, 16669350, 9770484 Closed in the default model.
MAR05450 | glucose [extracellular] + Na+ [extracellular] => glucose [cytosol] + Na+ [cytosol] | several | - | SLC5A9 or SLC5A2 or SLC5A12 or SLC5A10 or SLC5A11 | 12748858 Closed in the default model.
MAR07675 | glucose [cytosol] <=> glucose [Golgi apparatus] | several | - | SLC2A1 | -
MAR05027 | glucose [cytosol] <=> glucose [endoplasmic reticulum] | several | - | SLC2A1 | 11780753, 11780754, 11882499, 16314530, 16669350, 9770484
MAR01377: Glucose Transport via Membrane Vesicle | glucose [endoplasmic reticulum] => glucose [extracellular] | several | 3.2.1.31 | - | 11882499 Closed in the default model.
MAR08884 | glucose [extracellular] + 2 Na+ [extracellular] => glucose [cytosol] + 2 Na+ [cytosol] | several | - | SLC5A1 | - Closed in the default model.
MAR01378: Transport of D-Glucose  via Proton Symport | glucose [extracellular] + 2 H+ [extracellular] <=> glucose [cytosol] + 2 H+ [cytosol] | several | 3.2.1.50 | SLC5A1 | 11024018, 11034615, 12748858, 2490366, 8063771
MAR06895: Transport of D-Glucose from Extracellular Space to Cytosol of Mucosal Cells in Small Intestine | ATP [cytosol] + glucose [extracellular] + H2O [cytosol] + 2 Na+ [extracellular] => ADP [cytosol] + glucose [cytosol] + H+ [cytosol] + 2 Na+ [cytosol] + Pi [cytosol] | several | - | SLC5A1 | 20522896, 14642859 Closed in the default model.
MAR08908 | H+ [cytosol] + L-iduronic acid [cytosol] <=> H+ [lysosome] + L-iduronic acid [lysosome] | several | - | SLC17A5 | -
MAR09672 | fatty acid pool [lysosome] => fatty acid pool [cytosol] | several | - | - | -
MAR08720 | fatty acid pool [cytosol] => fatty acid pool [extracellular] | several | - | - | - Closed in the default model.
MAR10039: fatty acid pool transport (Cytosol to Peroxisome) | fatty acid pool [cytosol] <=> fatty acid pool [peroxisome] | several | - | - | -
MAR00612 | CDP-diacylglycerol-LD-PI pool [lysosome] => CDP-diacylglycerol-LD-PI pool [endoplasmic reticulum] | several | - | - | -
MAR04961 | N-acetylglucosamine [lysosome] => N-acetylglucosamine [endoplasmic reticulum] | several | - | - | 3988731, 6706970, 7050120 Closed in the default model.
MAR05250 | PI pool [lysosome] => PI pool [endoplasmic reticulum] | several | - | - | -
MAR00467 | PI pool [cytosol] <=> PI pool [endoplasmic reticulum] | several | - | - | -
MAR05251 | PC-LD pool [lysosome] => PC-LD pool [endoplasmic reticulum] | several | - | - | -
MAR00461 | PC-LD pool [cytosol] <=> PC-LD pool [endoplasmic reticulum] | several | - | PCTP | -
MAR05252 | PE-LD pool [lysosome] => PE-LD pool [endoplasmic reticulum] | several | - | - | -
MAR07178: Transport of Lysophosphatidylethanolamine | 2 PE-LD pool [cytosol] <=> 2 PE-LD pool [endoplasmic reticulum] | several | - | FABP1 | 9555061, 18511927, 9054409, 9082452, 19019918
MAR05253 | PS-LD pool [lysosome] => PS-LD pool [endoplasmic reticulum] | several | - | - | -
MAR00466 | PS-LD pool [cytosol] <=> PS-LD pool [endoplasmic reticulum] | several | - | - | -
MAR05255 | 2-lysolecithin pool [lysosome] => 2-lysolecithin pool [endoplasmic reticulum] | several | - | - | -
MAR00462 | 2-lysolecithin pool [cytosol] <=> 2-lysolecithin pool [endoplasmic reticulum] | several | - | - | -
MAR09738 | (10Z)-heptadecenoic acid [lysosome] => (10Z)-heptadecenoic acid [cytosol] | several | - | - | - Closed in the default model.
MAR09739 | (11Z,14Z)-eicosadienoic acid [lysosome] => (11Z,14Z)-eicosadienoic acid [cytosol] | several | - | - | - Closed in the default model.
MAR09740 | (11Z,14Z,17Z)-eicosatrienoic acid [lysosome] => (11Z,14Z,17Z)-eicosatrienoic acid [cytosol] | several | - | - | - Closed in the default model.
MAR09741 | (13Z)-eicosenoic acid [lysosome] => (13Z)-eicosenoic acid [cytosol] | several | - | - | - Closed in the default model.
MAR09742 | (13Z)-octadecenoic acid [lysosome] => (13Z)-octadecenoic acid [cytosol] | several | - | - | - Closed in the default model.
MAR09743 | (13Z,16Z)-docosadienoic acid [lysosome] => (13Z,16Z)-docosadienoic acid [cytosol] | several | - | - | - Closed in the default model.
MAR09744 | (4Z,7Z,10Z,13Z,16Z)-DPA [lysosome] => (4Z,7Z,10Z,13Z,16Z)-DPA [cytosol] | several | - | - | - Closed in the default model.
MAR09745 | (6Z,9Z)-octadecadienoic acid [lysosome] => (6Z,9Z)-octadecadienoic acid [cytosol] | several | - | - | - Closed in the default model.
MAR09746 | (6Z,9Z,12Z,15Z,18Z)-TPA [lysosome] => (6Z,9Z,12Z,15Z,18Z)-TPA [cytosol] | several | - | - | - Closed in the default model.
MAR09747 | (6Z,9Z,12Z,15Z,18Z,21Z)-THA [lysosome] => (6Z,9Z,12Z,15Z,18Z,21Z)-THA [cytosol] | several | - | - | - Closed in the default model.
MAR09748 | (7Z)-octadecenoic acid [lysosome] => (7Z)-octadecenoic acid [cytosol] | several | - | - | - Closed in the default model.
MAR09749 | (7Z)-tetradecenoic acid [lysosome] => (7Z)-tetradecenoic acid [cytosol] | several | - | - | - Closed in the default model.
MAR09750 | (9E)-tetradecenoic acid [lysosome] => (9E)-tetradecenoic acid [cytosol] | several | - | - | - Closed in the default model.
MAR09751 | (9Z,12Z,15Z,18Z)-TTA [lysosome] => (9Z,12Z,15Z,18Z)-TTA [cytosol] | several | - | - | - Closed in the default model.
MAR09752 | (9Z,12Z,15Z,18Z,21Z)-TPA [lysosome] => (9Z,12Z,15Z,18Z,21Z)-TPA [cytosol] | several | - | - | - Closed in the default model.
MAR09753 | 10,13,16,19-docosatetraenoic acid [lysosome] => 10,13,16,19-docosatetraenoic acid [cytosol] | several | - | - | - Closed in the default model.
MAR09754 | 10,13,16-docosatriynoic acid [lysosome] => 10,13,16-docosatriynoic acid [cytosol] | several | - | - | - Closed in the default model.
MAR09755 | 12,15,18,21-tetracosatetraenoic acid [lysosome] => 12,15,18,21-tetracosatetraenoic acid [cytosol] | several | - | - | - Closed in the default model.
MAR09756 | 13,16,19-docosatrienoic acid [lysosome] => 13,16,19-docosatrienoic acid [cytosol] | several | - | - | - Closed in the default model.
MAR09757 | 7-palmitoleic acid [lysosome] => 7-palmitoleic acid [cytosol] | several | - | - | - Closed in the default model.
MAR09758 | 8,11-eicosadienoic acid [lysosome] => 8,11-eicosadienoic acid [cytosol] | several | - | - | - Closed in the default model.
MAR09759 | 9-eicosenoic acid [lysosome] => 9-eicosenoic acid [cytosol] | several | - | - | - Closed in the default model.
MAR09760 | 9-heptadecylenic acid [lysosome] => 9-heptadecylenic acid [cytosol] | several | - | - | - Closed in the default model.
MAR09761 | adrenic acid [lysosome] => adrenic acid [cytosol] | several | - | - | - Closed in the default model.
MAR09762 | arachidonate [lysosome] => arachidonate [cytosol] | several | - | - | - Closed in the default model.
MAR09763 | behenic acid [lysosome] => behenic acid [cytosol] | several | - | - | - Closed in the default model.
MAR09764 | cerotic acid [lysosome] => cerotic acid [cytosol] | several | - | - | - Closed in the default model.
MAR09765 | cis-cetoleic acid [lysosome] => cis-cetoleic acid [cytosol] | several | - | - | - Closed in the default model.
MAR09766 | cis-erucic acid [lysosome] => cis-erucic acid [cytosol] | several | - | - | - Closed in the default model.
MAR09767 | cis-gondoic acid [lysosome] => cis-gondoic acid [cytosol] | several | - | - | - Closed in the default model.
MAR09768 | cis-vaccenic acid [lysosome] => cis-vaccenic acid [cytosol] | several | - | - | - Closed in the default model.
MAR09769 | DHA [lysosome] => DHA [cytosol] | several | - | - | - Closed in the default model.
MAR09770 | dihomo-gamma-linolenate [lysosome] => dihomo-gamma-linolenate [cytosol] | several | - | - | - Closed in the default model.
MAR09771 | DPA [lysosome] => DPA [cytosol] | several | - | - | - Closed in the default model.
MAR09772 | eicosanoate [lysosome] => eicosanoate [cytosol] | several | - | - | - Closed in the default model.
MAR09773 | elaidate [lysosome] => elaidate [cytosol] | several | - | - | - Closed in the default model.
MAR09774 | EPA [lysosome] => EPA [cytosol] | several | - | - | - Closed in the default model.
MAR09775 | gamma-linolenate [lysosome] => gamma-linolenate [cytosol] | several | - | - | - Closed in the default model.
MAR09776 | henicosanoic acid [lysosome] => henicosanoic acid [cytosol] | several | - | - | - Closed in the default model.
MAR09777 | lauric acid [lysosome] => lauric acid [cytosol] | several | - | - | - Closed in the default model.
MAR09778 | lignocerate [lysosome] => lignocerate [cytosol] | several | - | - | - Closed in the default model.
MAR09779 | linoleate [lysosome] => linoleate [cytosol] | several | - | - | - Closed in the default model.
MAR09780 | linolenate [lysosome] => linolenate [cytosol] | several | - | - | - Closed in the default model.
MAR09781 | margaric acid [lysosome] => margaric acid [cytosol] | several | - | - | - Closed in the default model.
MAR09782 | mead acid [lysosome] => mead acid [cytosol] | several | - | - | - Closed in the default model.
MAR09783 | myristic acid [lysosome] => myristic acid [cytosol] | several | - | - | - Closed in the default model.
MAR09784 | nervonic acid [lysosome] => nervonic acid [cytosol] | several | - | - | - Closed in the default model.
MAR00339 | ATP [cytosol] + H2O [cytosol] + nervonic acid [cytosol] => ADP [cytosol] + H+ [cytosol] + nervonic acid [extracellular] + Pi [cytosol] | several | - | ABCA1 | -
MAR00336 | nervonic acid [extracellular] => nervonic acid [cytosol] | several | - | SLC27A6 or FABP3 or SLC27A1 or CD36 or SLC27A3 or FABP2 or FABP1 or FABP7 or FABP5 or SLC27A4 or FABP6 or FABP4 or FABP12 or FABP9 | -
MAR08947 | Na+ [extracellular] + nervonic acid [extracellular] => Na+ [cytosol] + nervonic acid [cytosol] | several | 6.2.1.- | SLC27A6 or SLC27A1 or SLC27A3 or SLC27A4 | - Closed in the default model.
MAR11581: Transport of 15-Tetracosenoate, Diffusion | ATP [cytosol] + H2O [cytosol] + nervonic acid [extracellular] => ADP [cytosol] + H+ [cytosol] + nervonic acid [cytosol] + Pi [cytosol] | several | - | SLC27A5 or SLC27A6 or SLC27A1 or SLC27A2 or SLC27A3 or SLC27A4 | 16868315, 17901542, 16357361, 17495600 Closed in the default model.
MAR09785 | nonadecylic acid [lysosome] => nonadecylic acid [cytosol] | several | - | - | - Closed in the default model.
MAR00281 | ATP [cytosol] + H2O [cytosol] + nonadecylic acid [cytosol] => ADP [cytosol] + H+ [cytosol] + nonadecylic acid [extracellular] + Pi [cytosol] | several | - | ABCA1 | -
MAR00278 | nonadecylic acid [extracellular] => nonadecylic acid [cytosol] | several | - | SLC27A6 or FABP3 or SLC27A1 or CD36 or SLC27A3 or FABP2 or FABP1 or FABP7 or FABP5 or SLC27A4 or FABP6 or FABP4 or FABP12 or FABP9 | -
MAR09786 | oleate [lysosome] => oleate [cytosol] | several | - | - | - Closed in the default model.
MAR00265 | ATP [cytosol] + H2O [cytosol] + oleate [cytosol] => ADP [cytosol] + H+ [cytosol] + oleate [extracellular] + Pi [cytosol] | several | - | ABCA1 | 16858612
MAR00262 | oleate [extracellular] => oleate [cytosol] | several | - | SLC27A6 or FABP3 or SLC27A1 or CD36 or SLC27A3 or FABP2 or FABP1 or FABP7 or FABP5 or SLC27A4 or FABP6 or FABP4 or FABP12 or FABP9 | 12883891, 12856180, 11023036, 1554704, 18021224, 4553030, 793184, 8725559, 8781017, 12739169 Closed in the default model.
MAR08940 | Na+ [extracellular] + oleate [extracellular] => Na+ [cytosol] + oleate [cytosol] | several | 6.2.1.- | SLC27A6 or SLC27A1 or SLC27A3 or SLC27A4 | - Closed in the default model.
MAR07156: Uptake of Octadecenoate | ATP [cytosol] + CoA [cytosol] + oleate [extracellular] => AMP [cytosol] + oleoyl-CoA [cytosol] + PPi [cytosol] | several | - | SLC27A4 | 10518211, 20086080, 12856180, 26635907 Closed in the default model.
MAR01562: Fatty Acid Intracellular Transport | oleoyl-CoA [cytosol] <=> oleoyl-CoA [peroxisome] | several | - | - | -
MAR02377: Postulated Transport Reaction | oleoyl-CoA [cytosol] <=> oleoyl-CoA [mitochondria] | several | 2.3.1.86 | - | -
MAR09787 | omega-3-arachidonic acid [lysosome] => omega-3-arachidonic acid [cytosol] | several | - | - | - Closed in the default model.
MAR00359 | ATP [cytosol] + H2O [cytosol] + omega-3-arachidonic acid [cytosol] => ADP [cytosol] + H+ [cytosol] + omega-3-arachidonic acid [extracellular] + Pi [cytosol] | several | - | ABCA1 | -
MAR00356 | omega-3-arachidonic acid [extracellular] => omega-3-arachidonic acid [cytosol] | several | - | SLC27A6 or FABP3 or SLC27A1 or CD36 or SLC27A3 or FABP2 or FABP1 or FABP7 or FABP5 or SLC27A4 or FABP6 or FABP4 or FABP12 or FABP9 | -
MAR09788 | palmitate [lysosome] => palmitate [cytosol] | several | - | - | - Closed in the default model.
MAR09789 | palmitolate [lysosome] => palmitolate [cytosol] | several | - | - | - Closed in the default model.
MAR09790 | pentadecylic acid [lysosome] => pentadecylic acid [cytosol] | several | - | - | - Closed in the default model.
MAR00215 | ATP [cytosol] + H2O [cytosol] + pentadecylic acid [cytosol] => ADP [cytosol] + H+ [cytosol] + pentadecylic acid [extracellular] + Pi [cytosol] | several | - | ABCA1 | -
MAR00212 | pentadecylic acid [extracellular] => pentadecylic acid [cytosol] | several | - | SLC27A6 or FABP3 or SLC27A1 or CD36 or SLC27A3 or FABP2 or FABP1 or FABP7 or FABP5 or SLC27A4 or FABP6 or FABP4 or FABP12 or FABP9 | -
MAR09791 | physeteric acid [lysosome] => physeteric acid [cytosol] | several | - | - | - Closed in the default model.
MAR00211 | ATP [cytosol] + H2O [cytosol] + physeteric acid [cytosol] => ADP [cytosol] + H+ [cytosol] + physeteric acid [extracellular] + Pi [cytosol] | several | - | ABCA1 | -
MAR00208 | physeteric acid [extracellular] => physeteric acid [cytosol] | several | - | SLC27A6 or FABP3 or SLC27A1 or CD36 or SLC27A3 or FABP2 or FABP1 or FABP7 or FABP5 or SLC27A4 or FABP6 or FABP4 or FABP12 or FABP9 | -
MAR09792 | stearate [lysosome] => stearate [cytosol] | several | - | - | - Closed in the default model.
MAR00253 | ATP [cytosol] + H2O [cytosol] + stearate [cytosol] => ADP [cytosol] + H+ [cytosol] + Pi [cytosol] + stearate [extracellular] | several | - | ABCA1 | 16858612
MAR00248 | stearate [extracellular] => stearate [cytosol] | several | - | SLC27A6 or FABP3 or SLC27A1 or CD36 or SLC27A3 or FABP2 or FABP1 or FABP7 or FABP5 or SLC27A4 or FABP6 or FABP4 or FABP12 or FABP9 | 12883891, 12856180, 11023036, 1554704, 18021224, 4553030, 793184, 8725559, 8781017, 12739169 Closed in the default model.
MAR08941 | Na+ [extracellular] + stearate [extracellular] => Na+ [cytosol] + stearate [cytosol] | several | 6.2.1.- | SLC27A6 or SLC27A1 or SLC27A3 or SLC27A4 | - Closed in the default model.
MAR08983: Uptake of Octadecanoate (N-C18:0) | ATP [cytosol] + CoA [cytosol] + stearate [extracellular] => AMP [cytosol] + PPi [cytosol] + stearoyl-CoA [cytosol] | several | - | - | 10518211, 20086080, 12856180, 26635907 Closed in the default model.
MAR01719: Fatty Acid Intracellular Transport | stearoyl-CoA [cytosol] => stearoyl-CoA [peroxisome] | several | 2.4.99.7 | - | - Closed in the default model.
MAR06812: Transport of Stearoyl Coenzyme A from Cytosol to Peroxisomes | ATP [cytosol] + H2O [cytosol] + stearoyl-CoA [cytosol] => ADP [cytosol] + H+ [cytosol] + Pi [cytosol] + stearoyl-CoA [peroxisome] | several | - | ABCD1 | - Closed in the default model.
MAR09793 | stearidonic acid [lysosome] => stearidonic acid [cytosol] | several | - | SLC27A5 | - Closed in the default model.
MAR00355 | ATP [cytosol] + H2O [cytosol] + stearidonic acid [cytosol] => ADP [cytosol] + H+ [cytosol] + Pi [cytosol] + stearidonic acid [extracellular] | several | - | ABCA1 | -
MAR00352 | stearidonic acid [extracellular] => stearidonic acid [cytosol] | several | - | SLC27A6 or FABP3 or SLC27A1 or CD36 or SLC27A3 or FABP2 or FABP1 or FABP7 or FABP5 or SLC27A4 or FABP6 or FABP4 or FABP12 or FABP9 | -
MAR09794 | tricosanoic acid [lysosome] => tricosanoic acid [cytosol] | several | - | - | - Closed in the default model.
MAR00329 | ATP [cytosol] + H2O [cytosol] + tricosanoic acid [cytosol] => ADP [cytosol] + H+ [cytosol] + Pi [cytosol] + tricosanoic acid [extracellular] | several | - | ABCA1 | -
MAR00326 | tricosanoic acid [extracellular] => tricosanoic acid [cytosol] | several | - | SLC27A6 or FABP3 or SLC27A1 or CD36 or SLC27A3 or FABP2 or FABP1 or FABP7 or FABP5 or SLC27A4 or FABP6 or FABP4 or FABP12 or FABP9 | -
MAR09795 | tridecylic acid [lysosome] => tridecylic acid [cytosol] | several | - | - | - Closed in the default model.
MAR00194 | ATP [cytosol] + H2O [cytosol] + tridecylic acid [cytosol] => ADP [cytosol] + H+ [cytosol] + Pi [cytosol] + tridecylic acid [extracellular] | several | - | ABCA1 | -
MAR00191 | tridecylic acid [extracellular] => tridecylic acid [cytosol] | several | - | SLC27A6 or FABP3 or SLC27A1 or CD36 or SLC27A3 or FABP2 or FABP1 or FABP7 or FABP5 or SLC27A4 or FABP6 or FABP4 or FABP12 or FABP9 | -
MAR09796 | ximenic acid [lysosome] => ximenic acid [cytosol] | several | - | - | - Closed in the default model.
MAR00347 | ATP [cytosol] + H2O [cytosol] + ximenic acid [cytosol] => ADP [cytosol] + H+ [cytosol] + Pi [cytosol] + ximenic acid [extracellular] | several | - | ABCA1 | -
MAR00344 | ximenic acid [extracellular] => ximenic acid [cytosol] | several | - | SLC27A6 or FABP3 or SLC27A1 or CD36 or SLC27A3 or FABP2 or FABP1 or FABP7 or FABP5 or SLC27A4 or FABP6 or FABP4 or FABP12 or FABP9 | -
MAR00731 | ceramide pool [cytosol] => ceramide pool [Golgi apparatus] | several | - | CERT1 | -
MAR00732 | CoA [cytosol] => CoA [Golgi apparatus] | several | - | - | - Closed in the default model.
MAR00918 | UDP-galactose [cytosol] + UMP [Golgi apparatus] <=> UDP-galactose [Golgi apparatus] + UMP [cytosol] | several | - | SLC35A3 or SLC35D2 or SLC35B4 or SLC35D2-HSD17B3 | -
MAR07715 | UMP [cytosol] <=> UMP [lysosome] | several | - | - | -
MAR07204 | UDP-glucuronate [cytosol] + UMP [Golgi apparatus] <=> UDP-glucuronate [Golgi apparatus] + UMP [cytosol] | several | - | - | -
MAR07433 | UDP-N-acetyl-D-galactosamine [cytosol] + UMP [Golgi apparatus] <=> UDP-N-acetyl-D-galactosamine [Golgi apparatus] + UMP [cytosol] | several | - | SLC35A2 | -
MAR07434 | UDP-N-acetylglucosamine [cytosol] + UMP [Golgi apparatus] <=> UDP-N-acetylglucosamine [Golgi apparatus] + UMP [cytosol] | several | - | SLC35D2 or SLC35D2-HSD17B3 | -
MAR04879 | UDP-glucose [cytosol] + UMP [endoplasmic reticulum] <=> UDP-glucose [endoplasmic reticulum] + UMP [cytosol] | several | - | - | 9759482
MAR04880 | UDP-glucuronate [cytosol] + UMP [endoplasmic reticulum] <=> UDP-glucuronate [endoplasmic reticulum] + UMP [cytosol] | several | - | SLC35D1 | 9759482
MAR08859 | UMP [cytosol] => UMP [endoplasmic reticulum] | several | - | - | - Closed in the default model.
MAR04881 | UDP-N-acetylglucosamine [cytosol] + UMP [endoplasmic reticulum] => UDP-N-acetylglucosamine [endoplasmic reticulum] + UMP [cytosol] | several | - | SLC35D2 or SLC35D2-HSD17B3 | 12759756, 17466261, 9759482
MAR06385 | UDP-galactose [cytosol] + UMP [endoplasmic reticulum] => UDP-galactose [endoplasmic reticulum] + UMP [cytosol] | several | - | SLC35A2 | 12759756
MAR04892 | H2O [cytosol] <=> H2O [Golgi apparatus] | several | - | - | -
MAR04955 | disialyl-T antigen [Golgi apparatus] => disialyl-T antigen [cytosol] | several | - | - | - Closed in the default model.
MAR07173 | disialyl-T antigen [cytosol] => disialyl-T antigen [extracellular] | several | - | - | - Closed in the default model.
MAR07201 | Xyl-L-Ser-[protein] [endoplasmic reticulum] => Xyl-L-Ser-[protein] [Golgi apparatus] | several | - | - | -
MAR07431 | [protein]-L-serine [cytosol] => [protein]-L-serine [Golgi apparatus] | several | - | - | - Closed in the default model.
MAR07437 | sialyl-Tn antigen [Golgi apparatus] => sialyl-Tn antigen [cytosol] | several | - | - | - Closed in the default model.
MAR07184 | sialyl-Tn antigen [cytosol] => sialyl-Tn antigen [extracellular] | several | - | - | - Closed in the default model.
MAR07693 | CMP [Golgi apparatus] + CMP-N-acetylneuraminate [cytosol] <=> CMP [cytosol] + CMP-N-acetylneuraminate [Golgi apparatus] | several | - | SLC35A1 | -
MAR07740 | PAPS [cytosol] <=> PAPS [Golgi apparatus] | several | - | SLC35B2 | -
MAR07743 | GDP [cytosol] + H+ [cytosol] <=> GDP [Golgi apparatus] + H+ [Golgi apparatus] | several | - | KPNA6 or XPO7 or XPO6 | -
MAR07793 | H+ [cytosol] => H+ [Golgi apparatus] | several | - | - | - Closed in the default model.
MAR08084 | cGMP [cytosol] => cGMP [Golgi apparatus] | several | - | - | - Closed in the default model.
MAR08086 | cAMP [cytosol] => cAMP [Golgi apparatus] | several | - | - | - Closed in the default model.
MAR08153 | gal-glcnac-gal-globoside [cytosol] => gal-glcnac-gal-globoside [Golgi apparatus] | several | - | - | - Closed in the default model.
MAR08157 | sialyl(1,3)-sialyl(2,6)-galactosylgloboside [cytosol] => sialyl(1,3)-sialyl(2,6)-galactosylgloboside [Golgi apparatus] | several | - | - | - Closed in the default model.
MAR08160 | sialyl(2,3)-sialyl(2,6)-galactosylgloboside [cytosol] => sialyl(2,3)-sialyl(2,6)-galactosylgloboside [Golgi apparatus] | several | - | - | - Closed in the default model.
MAR08163 | disialylgalactosylgloboside [cytosol] <=> disialylgalactosylgloboside [Golgi apparatus] | several | - | - | -
MAR08195 | beta-GalNAc-globoside [cytosol] => beta-GalNAc-globoside [Golgi apparatus] | several | - | - | - Closed in the default model.
MAR08199 | alpha-GalNAc-globoside [cytosol] <=> alpha-GalNAc-globoside [Golgi apparatus] | several | - | - | -
MAR08205 | D-galactosyl-N-acylsphingosine [cytosol] <=> D-galactosyl-N-acylsphingosine [Golgi apparatus] | several | - | - | -
MAR08207 | sulfatide galactocerebroside [cytosol] <=> sulfatide galactocerebroside [Golgi apparatus] | several | - | - | -
MAR08213 | digalactosylceramidesulfate [cytosol] => digalactosylceramidesulfate [Golgi apparatus] | several | - | - | - Closed in the default model.
MAR08215 | digalactosylceramide [cytosol] => digalactosylceramide [Golgi apparatus] | several | - | - | - Closed in the default model.
MAR08222 | fucosyl-galactosylgloboside [cytosol] => fucosyl-galactosylgloboside [Golgi apparatus] | several | - | - | - Closed in the default model.
MAR08230 | 9-O-acetylated-GD3 [cytosol] => 9-O-acetylated-GD3 [Golgi apparatus] | several | - | - | - Closed in the default model.
MAR08232 | 9-O-acetylated-GT3 [cytosol] => 9-O-acetylated-GT3 [Golgi apparatus] | several | - | - | - Closed in the default model.
MAR08241 | SM pool [cytosol] <=> SM pool [Golgi apparatus] | several | - | - | -
MAR12084: Vesicle Transport of Sphingomyelin from Golgi to Extracellular | SM pool [Golgi apparatus] => SM pool [extracellular] | several | - | - | - Closed in the default model.
MAR12085: Endocytosis of Sphingomyelin | ATP [lysosome] + H2O [lysosome] + SM pool [extracellular] => ADP [lysosome] + H+ [lysosome] + Pi [lysosome] + SM pool [lysosome] | several | - | - | - Closed in the default model.
MAR08252 | galgalgalthcrm heparan sulfate [cytosol] => galgalgalthcrm heparan sulfate [Golgi apparatus] | several | - | - | - Closed in the default model.
MAR08265 | fucacgalfucgalacglcgalgluside heparan sulfate [cytosol] => fucacgalfucgalacglcgalgluside heparan sulfate [Golgi apparatus] | several | - | - | - Closed in the default model.
MAR08269 | fucgalfucgalacglcgalgluside heparan sulfate [cytosol] => fucgalfucgalacglcgalgluside heparan sulfate [Golgi apparatus] | several | - | - | - Closed in the default model.
MAR08272 | glycolipid [cytosol] => glycolipid [Golgi apparatus] | several | - | - | - Closed in the default model.
MAR08282 | galfuc12gal14acglcgalgluside heparan sulfate [cytosol] => galfuc12gal14acglcgalgluside heparan sulfate [Golgi apparatus] | several | - | - | - Closed in the default model.
MAR08289 | type III A glycolipid [cytosol] => type III A glycolipid [Golgi apparatus] | several | - | - | - Closed in the default model.
MAR08296 | type IIIAb [cytosol] => type IIIAb [Golgi apparatus] | several | - | - | - Closed in the default model.
MAR08299 | galfucgalacglcgal14acglcgalgluside heparan sulfate [cytosol] => galfucgalacglcgal14acglcgalgluside heparan sulfate [Golgi apparatus] | several | - | - | - Closed in the default model.
MAR01340: Blood Group Intracellular Transport | galfucgalacglcgal14acglcgalgluside heparan sulfate [Golgi apparatus] => G00083 [cytosol] | several | 3.2.1.23 | - | - Closed in the default model.
MAR09646 | G00083 [cytosol] => G00083 [extracellular] | several | - | - | - Closed in the default model.
MAR08303 | galgalfucfucgalacglcgalacglcgal14acglcgalgluside heparan sulfate [cytosol] => galgalfucfucgalacglcgalacglcgal14acglcgalgluside heparan sulfate [Golgi apparatus] | several | - | - | - Closed in the default model.
MAR08310 | fucfucfucgalacglc13galacglcgal14acglcgalgluside heparan sulfate [cytosol] <=> fucfucfucgalacglc13galacglcgal14acglcgalgluside heparan sulfate [Golgi apparatus] | several | - | - | -
MAR08312 | fucfuc132galacglcgal14acglcgalgluside heparan sulfate [cytosol] => fucfuc132galacglcgal14acglcgalgluside heparan sulfate [Golgi apparatus] | several | - | - | - Closed in the default model.
MAR08314 | fucfucfucgalacglcgal14acglcgalgluside heparan sulfate [cytosol] => fucfucfucgalacglcgal14acglcgalgluside heparan sulfate [Golgi apparatus] | several | - | - | - Closed in the default model.
MAR08320 | IV3Neu5Ac,III4Fuc-Lc4Cer [cytosol] <=> IV3Neu5Ac,III4Fuc-Lc4Cer [Golgi apparatus] | several | - | - | -
MAR08323 | lacto-N-fucopentaosyl-III-ceramide [cytosol] => lacto-N-fucopentaosyl-III-ceramide [Golgi apparatus] | several | - | - | - Closed in the default model.
MAR08328 | 3,8-LD1 [cytosol] => 3,8-LD1 [Golgi apparatus] | several | - | - | - Closed in the default model.
MAR08335 | III3Fuc-nLc6Cer [cytosol] => III3Fuc-nLc6Cer [Golgi apparatus] | several | - | - | - Closed in the default model.
MAR08338 | VI3NeuAc-nLc6Cer [cytosol] => VI3NeuAc-nLc6Cer [Golgi apparatus] | several | - | - | - Closed in the default model.
MAR08793 | PAP [Golgi apparatus] => PAP [cytosol] | several | - | - | -
MAR08834 | Pi [Golgi apparatus] => Pi [cytosol] | several | - | - | -
MAR08874 | IV3NeuAc,III3Fuc-nLc4Cer [cytosol] => IV3NeuAc,III3Fuc-nLc4Cer [Golgi apparatus] | several | - | - | - Closed in the default model.
MAR08880 | GD1beta [cytosol] => GD1beta [Golgi apparatus] | several | - | - | - Closed in the default model.
MAR08882 | GD1c [cytosol] <=> GD1c [Golgi apparatus] | several | - | - | -
MAR08895 | GP1calpha [cytosol] <=> GP1calpha [Golgi apparatus] | several | - | - | -
MAR08897 | GP1c [cytosol] => GP1c [Golgi apparatus] | several | - | - | - Closed in the default model.
MAR08900 | GQ1balpha [cytosol] => GQ1balpha [Golgi apparatus] | several | - | - | - Closed in the default model.
MAR08902 | GQ1b [cytosol] <=> GQ1b [Golgi apparatus] | several | - | - | -
MAR08904 | GT1a [cytosol] => GT1a [Golgi apparatus] | several | - | - | - Closed in the default model.
MAR08920 | mannose [Golgi apparatus] => mannose [cytosol] | several | - | - | -
MAR09665 | AMP [Golgi apparatus] => AMP [cytosol] | several | - | - | - Closed in the default model.
MAR09666 | phosphatidate-LD-PC pool [Golgi apparatus] => phosphatidate-LD-PC pool [cytosol] | several | - | - | - Closed in the default model.
MAR10052: phosphatidate-LD-PC pool transport(Cytosol to Mitochondria) | phosphatidate-LD-PC pool [cytosol] => phosphatidate-LD-PC pool [mitochondria] | several | - | - | - Closed in the default model.
MAR09667 | n5m2masn [Golgi apparatus] <=> n5m2masn [cytosol] | several | - | - | -
MAR09648 | n5m2masn [cytosol] <=> n5m2masn [extracellular] | several | - | - | -
MAR09668 | glcnac-alpha-1,4-core 2 [Golgi apparatus] => glcnac-alpha-1,4-core 2 [cytosol] | several | - | - | - Closed in the default model.
MAR09655 | glcnac-alpha-1,4-core 2 [cytosol] => glcnac-alpha-1,4-core 2 [extracellular] | several | - | - | - Closed in the default model.
MAR09669 | core 5 [Golgi apparatus] => core 5 [cytosol] | several | - | - | - Closed in the default model.
MAR09660 | core 5 [cytosol] => core 5 [extracellular] | several | - | - | - Closed in the default model.
MAR09670 | core 7 [Golgi apparatus] => core 7 [cytosol] | several | - | - | - Closed in the default model.
MAR09661 | core 7 [cytosol] => core 7 [extracellular] | several | - | - | - Closed in the default model.
MAR09671 | core 8 [Golgi apparatus] => core 8 [cytosol] | several | - | - | - Closed in the default model.
MAR09662 | core 8 [cytosol] => core 8 [extracellular] | several | - | - | - Closed in the default model.
MAR07182 | G00032 [Golgi apparatus] => G00032 [extracellular] | several | - | - | -
MAR07330 | G00022 [Golgi apparatus] => G00022 [extracellular] | several | - | - | -
MAR07307 | (alpha-D-mannosyl)8-beta-D-mannosyl-diacetylchitobiosyl-L-asparagine (protein) [endoplasmic reticulum] => (alpha-D-mannosyl)8-beta-D-mannosyl-diacetylchitobiosyl-L-asparagine (protein) [Golgi apparatus] | several | - | - | -
MAR01809 | 5beta-cholestan-3alpha,7alpha,12alpha-triol [cytosol] => 5beta-cholestan-3alpha,7alpha,12alpha-triol [endoplasmic reticulum] | several | - | - | - Closed in the default model.
MAR00730 | ceramide pool [cytosol] <=> ceramide pool [endoplasmic reticulum] | several | - | VAPA or CERT1 or VAPB or CSNK1G2 or PPM1L or PRKD1 | 10856719